# Inositol phosphate metabolism - Rhizobium sp. S41
KEGG pathway rhv00562
Organism: Rhizobium sp. S41 (Prokaryotes > Bacteria > Alphaproteobacteria > Rhizobium)
Projected from a reference pathway through KEGG orthologs, so not all of it need apply to this organism.
Class: Metabolism > Carbohydrate metabolism

[Reactions]
  1D-myo-Inositol 3-phosphate => myo-Inositol. 1D-myo-Inositol 3-phosphate + H2O <=> myo-Inositol + Orthophosphate (R01187, EC 3.1.3.25). Catalysed by myo-inositol-1(or 4)-monophosphatase: BA939_12415, BA939_17215, BA939_19080, BA939_19130, BA939_23275.
  Inositol 1-phosphate => myo-Inositol. Inositol 1-phosphate + H2O <=> myo-Inositol + Orthophosphate (R01185, EC 3.1.3.25). Catalysed by myo-inositol-1(or 4)-monophosphatase: BA939_12415, BA939_17215, BA939_19080, BA939_19130, BA939_23275.
  myo-Inositol <=> 2,4,6/3,5-Pentahydroxycyclohexanone. myo-Inositol + NAD+ <=> 2,4,6/3,5-Pentahydroxycyclohexanone + NADH + H+ (R01183, EC 1.1.1.18). Catalysed by myo-inositol 2-dehydrogenase / D-chiro-inositol 1-dehydrogenase: BA939_21025, BA939_26015.
  2,4,6/3,5-Pentahydroxycyclohexanone <=> 3D-3,5/4-Trihydroxycyclohexane-1,2-dione. 2,4,6/3,5-Pentahydroxycyclohexanone <=> 3D-3,5/4-Trihydroxycyclohexane-1,2-dione + H2O (R02782, EC 4.2.1.44). Catalysed by inosose dehydratase: BA939_21285, BA939_25815.
  3D-3,5/4-Trihydroxycyclohexane-1,2-dione => 5-Deoxy-D-glucuronate. 3D-3,5/4-Trihydroxycyclohexane-1,2-dione + H2O <=> 5-Deoxy-D-glucuronate (R08603, EC 3.7.1.22). Catalysed by 3D-(3,5/4)-trihydroxycyclohexane-1,2-dione acylhydrolase (decyclizing): BA939_25820.
  5-Deoxy-D-glucuronate <=> 2-Deoxy-5-keto-D-gluconic acid (R08503, EC 5.3.1.30). Catalysed by 5-deoxy-glucuronate isomerase: BA939_25810.
  2-Deoxy-5-keto-D-gluconic acid => 2-Deoxy-5-keto-D-gluconic acid 6-phosphate. 2-Deoxy-5-keto-D-gluconic acid + ATP <=> 2-Deoxy-5-keto-D-gluconic acid 6-phosphate + ADP (R05661, EC 2.7.1.92). Catalysed by 5-dehydro-2-deoxygluconokinase: BA939_25825.
  3-Oxopropanoate => Acetyl-CoA. 3-Oxopropanoate + CoA + NAD+ <=> Acetyl-CoA + CO2 + NADH + H+ (R00705, EC 1.2.1.18, 1.2.1.27). Catalysed by malonate-semialdehyde dehydrogenase (acetylating) / methylmalonate-semialdehyde dehydrogenase: BA939_09735.
  3-Oxopropanoate => Acetyl-CoA. 3-Oxopropanoate + CoA + NADP+ <=> Acetyl-CoA + CO2 + NADPH + H+ (R00706, EC 1.2.1.18). Catalysed by malonate-semialdehyde dehydrogenase (acetylating) / methylmalonate-semialdehyde dehydrogenase: BA939_09735.
  Glycerone phosphate => D-Glyceraldehyde 3-phosphate. D-Glyceraldehyde 3-phosphate <=> Glycerone phosphate (R01015, EC 5.3.1.1). Catalysed by triosephosphate isomerase (TIM): BA939_02760.
  myo-Inositol 4-phosphate => myo-Inositol. myo-Inositol 4-phosphate + H2O <=> myo-Inositol + Orthophosphate (R01186, EC 3.1.3.25). Catalysed by myo-inositol-1(or 4)-monophosphatase: BA939_12415, BA939_17215, BA939_19080, BA939_19130, BA939_23275.
  1D-chiro-Inositol <=> 1-Keto-D-chiro-inositol. 1D-chiro-Inositol + NAD+ <=> 1-Keto-D-chiro-inositol + NADH + H+ (R09951, EC 1.1.1.369). Catalysed by myo-inositol 2-dehydrogenase / D-chiro-inositol 1-dehydrogenase: BA939_21025, BA939_26015.
  1-Keto-D-chiro-inositol <=> 2,4,6/3,5-Pentahydroxycyclohexanone (R09952, EC 5.3.99.11). Catalysed by 2-keto-myo-inositol isomerase: BA939_26020.
